Nitrogen metabolism - Ensifer adhaerens Casida A
KEGG pathway eah00910
Organism: Ensifer adhaerens Casida A (Prokaryotes > Bacteria > Alphaproteobacteria > Ensifer)
Genes are placed on KEGG's reference pathway by orthology. The organism may not use every step.
Class: Metabolism > Energy metabolism

Denitrification, nitrate => nitrogen (module M00529, complete in this genome)
(1) Nitrate <=> Nitrite. Nitrite + Acceptor + H2O <=> Nitrate + Reduced acceptor (R00798, EC 1.7.99.-). Catalysed by assimilatory nitrate reductase catalytic subunit: FA04_20410; nitrate reductase (cytochrome): FA04_09830; nitrate reductase (cytochrome), electron transfer subunit: FA04_09825.
* Alternative to step 1: Nitrate => Nitrite. 2 Ferrocytochrome + Nitrate <=> 2 Ferricytochrome + Nitrite + H2O (R03071, EC 1.9.6.1). Catalysed by nitrate reductase (cytochrome): FA04_09830.
(2) Nitrite => Nitric oxide. Nitric oxide + H2O + Ferricytochrome c <=> Nitrite + Ferrocytochrome c + H+ (R00783, EC 1.7.2.1). Catalysed by nitrite reductase (NO-forming): FA04_23585. Alternatively: Nitric oxide + H2O + Oxidized azurin <=> Nitrite + Reduced azurin + H+ (R00785, EC 1.7.2.1). Catalysed by nitrite reductase (NO-forming): FA04_23585.
(3) Nitric oxide => Nitrous oxide. 2 Nitric oxide + 2 Ferrocytochrome c + 2 H+ <=> Nitrous oxide + 2 Ferricytochrome c + H2O (R00294, EC 1.7.2.5). Catalysed by nitric oxide reductase subunit C: FA04_23635; nitric oxide reductase subunit B: FA04_23630.
(4) Nitrous oxide => Nitrogen. Nitrogen + 2 Ferricytochrome c + H2O <=> Nitrous oxide + 2 Ferrocytochrome c + 2 H+ (R02804, EC 1.7.2.4). Catalysed by nitrous-oxide reductase: FA04_32815.

Assimilatory nitrate reduction, nitrate => ammonia (module M00531, complete in this genome)
(1) Nitrate <=> Nitrite. Reaction R00798 (FA04_20410, FA04_09830, FA04_09825), as in step 1 of module M00529.
(2) Nitrite => Ammonia. Ammonia + 3 NAD+ + 2 H2O <=> Nitrite + 3 NADH + 3 H+ (R00787, EC 1.7.1.4). Catalysed by nitrite reductase [NAD(P)H] small subunit: FA04_20415; nitrite reductase [NAD(P)H] large subunit: FA04_20420. Alternatively: Ammonia + 3 NADP+ + 2 H2O <=> Nitrite + 3 NADPH + 3 H+ (R00789, EC 1.7.1.4). Catalysed by nitrite reductase [NAD(P)H] small subunit: FA04_20415; nitrite reductase [NAD(P)H] large subunit: FA04_20420.

Further reactions
* Ammonia => L-Glutamine. ATP + L-Glutamate + Ammonia <=> ADP + Orthophosphate + L-Glutamine (R00253, EC 6.3.1.2). Catalysed by glutamine synthetase: FA04_01630, FA04_06895, FA04_11165, FA04_13380, FA04_21250, FA04_30675.
* L-Glutamate <=> Ammonia. L-Glutamate + NAD+ + H2O <=> 2-Oxoglutarate + Ammonia + NADH + H+ (R00243, EC 1.4.1.2). Catalysed by glutamate dehydrogenase: FA04_17600.
* L-Glutamate <=> Ammonia. L-Glutamate + NADP+ + H2O <=> 2-Oxoglutarate + Ammonia + NADPH + H+ (R00248, EC 1.4.1.13, 1.4.1.4). Catalysed by glutamate dehydrogenase (NADP+): FA04_23170; glutamate synthase (NADPH) large chain: FA04_15240; glutamate synthase (NADPH) small chain: gltD (FA04_15235).
* L-Glutamine => L-Glutamate. 2 L-Glutamate + NADP+ <=> L-Glutamine + 2-Oxoglutarate + NADPH + H+ (R00114, EC 1.4.1.13). Catalysed by glutamate synthase (NADPH) large chain: FA04_15240; glutamate synthase (NADPH) small chain: gltD.
* CO2 => HCO3-. HCO3- + H+ <=> CO2 + H2O (R10092, EC 4.2.1.1). Catalysed by carbonic anhydrase: FA04_17590, FA04_25125; carbonic anhydrase: FA04_08450.
* 2-Nitropropane => Nitrite. Ethylnitronate + Oxygen + Reduced FMN <=> Acetaldehyde + Nitrite + FMN + H2O (R00025, EC 1.13.12.16). Catalysed by nitronate monooxygenase: FA04_00690, FA04_22980.

Other genes on the map
* FA04_20425: MFS transporter [K02575]

Modules complete in this genome
* Denitrification, nitrate => nitrogen (M00529)
* Assimilatory nitrate reduction, nitrate => ammonia (M00531)
